# Metabolic pathways - Acinetobacter sp. BHS4 (part 8 of 8)
KEGG pathway acie01100
Organism: Acinetobacter sp. BHS4 (Prokaryotes > Bacteria > other Gammaproteobacteria > Acinetobacter)
Projected from a reference pathway through KEGG orthologs, so not all of it need apply to this organism.

## Further reactions
  R-S-Glutathione <=> R-S-Cysteinylglycine. R-S-Glutathione + H2O <=> R-S-Cysteinylglycine + L-Glutamate (R03916, EC 2.3.2.2). Catalysed by gamma-glutamyltranspeptidase / glutathione hydrolase: ggt.
  R-S-Cysteinylglycine <=> S-Substituted L-cysteine. R-S-Cysteinylglycine + H2O <=> S-Substituted L-cysteine + Glycine (R04951, EC 3.4.11.1, 3.4.11.2, 3.4.13.-). Catalysed by leucyl aminopeptidase: KIP84_17445; aminopeptidase N: pepN; dipeptidase D: KIP84_05905.
  Glutathione disulfide <=> Glutathione. 2 Glutathione + NADP+ <=> Glutathione disulfide + NADPH + H+ (R00115, EC 1.8.1.7). Catalysed by glutathione reductase (NADPH): gorA (KIP84_15755).
  Glutathione disulfide <=> Glutathione. Hydrogen peroxide + 2 Glutathione <=> Glutathione disulfide + 2 H2O (R00274, EC 1.11.1.9). Catalysed by glutathione peroxidase: KIP84_10135, KIP84_17745.
  L-Fuculose 1-phosphate <=> Glycerone phosphate. L-Fuculose 1-phosphate <=> Glycerone phosphate + (S)-Lactaldehyde (R02262, EC 4.1.2.17). Catalysed by L-fuculose-phosphate aldolase: KIP84_17510.
  Nitroalkane <=> Nitrite. Ethylnitronate + Oxygen + Reduced FMN <=> Acetaldehyde + Nitrite + FMN + H2O (R00025, EC 1.13.12.16). Catalysed by nitronate monooxygenase: KIP84_04945.
  (R)-Malate <=> Pyruvate. (R)-Malate + NAD+ <=> Pyruvate + CO2 + NADH + H+ (R00215, EC 1.1.1.83). Catalysed by tartrate dehydrogenase/decarboxylase / D-malate dehydrogenase: KIP84_14295.
  (R,R)-Tartaric acid <=> Oxaloacetate. (R,R)-Tartaric acid <=> Oxaloacetate + H2O (R00339, EC 4.2.1.32). Catalysed by L(+)-tartrate dehydratase alpha subunit: ttdA (KIP84_12805); L(+)-tartrate dehydratase beta subunit: ttdB (KIP84_12810).
  4-Hydroxy-2-oxoglutarate <=> Glyoxylate. 4-Hydroxy-2-oxoglutarate <=> Pyruvate + Glyoxylate (R00470, EC 4.1.3.42). Catalysed by 2-dehydro-3-deoxyphosphogluconate aldolase / (4S)-4-hydroxy-2-oxoglutarate aldolase: eda.
  L-Asparagine <=> L-Aspartate. L-Asparagine + H2O <=> L-Aspartate + Ammonia (R00485, EC 3.5.1.1, 3.5.1.38). Catalysed by L-asparaginase: KIP84_16445; glutamin-(asparagin-)ase: KIP84_10155.
  ITP <=> IMP. ITP + H2O <=> IMP + Diphosphate (R00720, EC 3.6.1.66). Catalysed by XTP/dITP diphosphohydrolase: rdgB; nucleoside triphosphate diphosphatase: mazG.
  ITP <=> IDP. ATP + IDP <=> ADP + ITP (R00722, EC 2.7.4.6). Catalysed by nucleoside-diphosphate kinase: ndk.
  Ethanol <=> Acetaldehyde. Ethanol + NADP+ <=> Acetaldehyde + NADPH + H+ (R00746, EC 1.1.1.2). Catalysed by alcohol/geraniol dehydrogenase (NADP+): KIP84_00230.
  Ethanol <=> Acetaldehyde. Ethanol + NAD+ <=> Acetaldehyde + NADH + H+ (R00754, EC 1.1.1.1). Catalysed by alcohol dehydrogenase: KIP84_03940, KIP84_07120; S-(hydroxymethyl)glutathione dehydrogenase / alcohol dehydrogenase: KIP84_08710; alcohol dehydrogenase: KIP84_06830.
  ADP-ribose <=> D-Ribose 5-phosphate. ADP-ribose + H2O <=> AMP + D-Ribose 5-phosphate (R01054, EC 3.6.1.13, 3.6.1.-). Catalysed by ADP-ribose diphosphatase: KIP84_17340.
  Histamine <=> L-Histidine. L-Histidine <=> Histamine + CO2 (R01167, EC 4.1.1.22). Catalysed by histidine decarboxylase: basG (KIP84_05395).
  Butanal <=> Butanoyl-CoA. Butanal + CoA + NAD+ <=> Butanoyl-CoA + NADH + H+ (R01172, EC 1.2.1.10, 1.2.1.87). Catalysed by acetaldehyde/propanal dehydrogenase: KIP84_08185.
  O-Acetyl-L-homoserine <=> L-Homocysteine. O-Acetyl-L-homoserine + Hydrogen sulfide <=> L-Homocysteine + Acetate (R01287, EC 2.5.1.49). Catalysed by O-acetylhomoserine (thiol)-lyase: KIP84_01430.
  Acyl-[acyl-carrier protein] <=> trans-2,3-Dehydroacyl-[acyl-carrier protein]. Acyl-[acyl-carrier protein] + NADP+ <=> trans-2,3-Dehydroacyl-[acyl-carrier protein] + NADPH + H+ (R01404, EC 1.3.1.10). Catalysed by enoyl-[acyl-carrier protein] reductase I: KIP84_15900.
  D-Xylonate <=> 2-Dehydro-3-deoxy-D-xylonate. D-Xylonate <=> 2-Dehydro-3-deoxy-D-xylonate + H2O (R02429, EC 4.2.1.82). Catalysed by xylonate dehydratase: KIP84_08475.
  Cob(I)alamin <=> Cobamide coenzyme. ATP + Cob(I)alamin <=> Triphosphate + Cobamide coenzyme (R01492, EC 2.5.1.17). Catalysed by cob(I)alamin adenosyltransferase: KIP84_03040.
  Deoxycytidine <=> dCMP. dCMP + H2O <=> Deoxycytidine + Orthophosphate (R01664, EC 3.1.3.5). Catalysed by 5'-nucleotidase: KIP84_08810; 5'/3'-nucleotidase: surE.
  Pyridoxal <=> Pyridoxamine. Pyridoxamine + H2O + Oxygen <=> Pyridoxal + Ammonia + Hydrogen peroxide (R01710, EC 1.4.3.5). Catalysed by pyridoxamine 5'-phosphate oxidase: pdxH.
  Pyridoxal <=> Pyridoxine. Pyridoxine + Oxygen <=> Pyridoxal + Hydrogen peroxide (R01711, EC 1.4.3.5). Catalysed by pyridoxamine 5'-phosphate oxidase: pdxH.
  (R)-S-Lactoylglutathione <=> (R)-Lactate. (R)-S-Lactoylglutathione + H2O <=> Glutathione + (R)-Lactate (R01736, EC 3.1.2.6). Catalysed by hydroxyacylglutathione hydrolase: gloB (KIP84_06350), KIP84_16670.
  2-Keto-D-gluconic acid <=> D-Gluconic acid. D-Gluconic acid + NADP+ <=> 2-Keto-D-gluconic acid + NADPH + H+ (R01739, EC 1.1.1.215). Catalysed by glyoxylate/hydroxypyruvate/2-ketogluconate reductase: KIP84_06045.
  O-Acetyl-L-homoserine <=> L-Homoserine. Acetyl-CoA + L-Homoserine <=> CoA + O-Acetyl-L-homoserine (R01776, EC 2.3.1.31). Catalysed by homoserine O-acetyltransferase/O-succinyltransferase: KIP84_16205.
  Quinate <=> 3-Dehydroquinate. Quinate + PQQ <=> PQQH2 + 3-Dehydroquinate (R01873, EC 1.1.5.8). Catalysed by quinate dehydrogenase (quinone): KIP84_08000.
  O-Acetyl-L-homoserine <=> L-Homocysteine. O-Acetyl-L-homoserine + Thiosulfate + Thioredoxin + H+ <=> L-Homocysteine + Sulfite + Thioredoxin disulfide + Acetate (R02026). Catalysed by O-acetylhomoserine (thiol)-lyase: KIP84_01430.
  Arachidonate <=> Phosphatidylcholine. Phosphatidylcholine + H2O <=> 1-Acyl-sn-glycero-3-phosphocholine + Arachidonate (R01317, EC 3.1.1.4). Catalysed by phospholipase A1/A2: KIP84_07795.
  Nicotinamide-beta-riboside <=> Nicotinamide D-ribonucleotide. Nicotinamide D-ribonucleotide + H2O <=> Nicotinamide-beta-riboside + Orthophosphate (R02323, EC 3.1.3.5). Catalysed by 5'-nucleotidase: KIP84_08810; 5'/3'-nucleotidase: surE.
  Nicotinamide D-ribonucleotide <=> NAD+. NAD+ + H2O <=> AMP + Nicotinamide D-ribonucleotide (R00103, EC 3.6.1.22, 3.6.1.9). Catalysed by NAD+ diphosphatase: nudC; nucleoside triphosphate diphosphatase: mazG.
  Nicotinamide D-ribonucleotide <=> Nicotinamide. Nicotinamide D-ribonucleotide + Diphosphate <=> Nicotinamide + 5-Phospho-alpha-D-ribose 1-diphosphate (R01271, EC 2.4.2.12). Catalysed by nicotinamide phosphoribosyltransferase: KIP84_08545.
  Nicotinamide D-ribonucleotide <=> Nicotinate D-ribonucleotide. Nicotinamide D-ribonucleotide + H2O <=> Nicotinate D-ribonucleotide + Ammonia (R02322, EC 3.5.1.42). Catalysed by nicotinamide-nucleotide amidase: KIP84_12300.
  Deoxyuridine <=> dUMP. dUMP + H2O <=> Deoxyuridine + Orthophosphate (R02102, EC 3.1.3.5). Catalysed by 5'-nucleotidase: KIP84_08810; 5'/3'-nucleotidase: surE.
  (R)-S-Lactoylglutathione <=> Methylglyoxal. (R)-S-Lactoylglutathione <=> Glutathione + Methylglyoxal (R02530, EC 4.4.1.5). Catalysed by lactoylglutathione lyase: gloA (KIP84_05255).
  beta-D-Fructose 6-phosphate <=> alpha-D-Glucose 6-phosphate. alpha-D-Glucose 6-phosphate <=> beta-D-Fructose 6-phosphate (R02740, EC 5.3.1.9). Catalysed by glucose-6-phosphate isomerase: pgi.
  3-Oxoacyl-[acyl-carrier protein] <=> (3R)-3-Hydroxyacyl-[acyl-carrier protein]. (3R)-3-Hydroxyacyl-[acyl-carrier protein] + NADP+ <=> 3-Oxoacyl-[acyl-carrier protein] + NADPH + H+ (R02767, EC 1.1.1.100). Catalysed by 3-oxoacyl-[acyl-carrier protein] reductase: KIP84_07070, KIP84_08100, KIP84_10430, fabG, KIP84_15950.
  (3R)-3-Hydroxyacyl-[acyl-carrier protein] <=> trans-2,3-Dehydroacyl-[acyl-carrier protein]. (3R)-3-Hydroxyacyl-[acyl-carrier protein] <=> trans-2,3-Dehydroacyl-[acyl-carrier protein] + H2O (R10208, EC 4.2.1.59). Catalysed by 3-hydroxyacyl-[acyl-carrier-protein] dehydratase: fabZ.
  UDP-N-acetylmuramoyl-L-alanine <=> UDP-N-acetylmuramoyl-L-alanyl-D-glutamate. ATP + UDP-N-acetylmuramoyl-L-alanine + D-Glutamate <=> ADP + Orthophosphate + UDP-N-acetylmuramoyl-L-alanyl-D-glutamate (R02783, EC 6.3.2.9). Catalysed by UDP-N-acetylmuramoylalanine--D-glutamate ligase: KIP84_17365.
  UDP-N-acetylmuramoyl-L-alanyl-gamma-D-glutamyl-L-lysine <=> UDPMurNAc(oyl-L-Ala-D-gamma-Glu-L-Lys-D-Ala-D-Ala). ATP + UDP-N-acetylmuramoyl-L-alanyl-gamma-D-glutamyl-L-lysine + D-Alanyl-D-alanine <=> ADP + Orthophosphate + UDPMurNAc(oyl-L-Ala-D-gamma-Glu-L-Lys-D-Ala-D-Ala) (R04573, EC 6.3.2.10). Catalysed by UDP-N-acetylmuramoyl-tripeptide--D-alanyl-D-alanine ligase: KIP84_01565.
  UDPMurNAc(oyl-L-Ala-D-gamma-Glu-L-Lys-D-Ala-D-Ala) <=> MurAc(oyl-L-Ala-D-gamma-Glu-L-Lys-D-Ala-D-Ala)-diphospho-undecaprenol. UDPMurNAc(oyl-L-Ala-D-gamma-Glu-L-Lys-D-Ala-D-Ala) + di-trans,poly-cis-Undecaprenyl phosphate <=> UMP + MurAc(oyl-L-Ala-D-gamma-Glu-L-Lys-D-Ala-D-Ala)-diphospho-undecaprenol (R05629, EC 2.7.8.13). Catalysed by phospho-N-acetylmuramoyl-pentapeptide-transferase: mraY.
  MurAc(oyl-L-Ala-D-gamma-Glu-L-Lys-D-Ala-D-Ala)-diphospho-undecaprenol <=> Undecaprenyl-diphospho-N-acetylmuramoyl-(N-acetylglucosamine)-L-alanyl-gamma-D-glutamyl-L-lysyl-D-alanyl-D-alanine. MurAc(oyl-L-Ala-D-gamma-Glu-L-Lys-D-Ala-D-Ala)-diphospho-undecaprenol + UDP-N-acetyl-alpha-D-glucosamine <=> Undecaprenyl-diphospho-N-acetylmuramoyl-(N-acetylglucosamine)-L-alanyl-gamma-D-glutamyl-L-lysyl-D-alanyl-D-alanine + UDP (R05662, EC 2.4.1.227). Catalysed by UDP-N-acetylglucosamine--N-acetylmuramyl-(pentapeptide) pyrophosphoryl-undecaprenol N-acetylglucosamine transferase: murG.
  XTP <=> Xanthosine 5'-phosphate. XTP + H2O <=> Xanthosine 5'-phosphate + Diphosphate (R02720, EC 3.6.1.66). Catalysed by XTP/dITP diphosphohydrolase: rdgB.
  Pantetheine <=> Pantetheine 4'-phosphate. ATP + Pantetheine <=> ADP + Pantetheine 4'-phosphate (R02971, EC 2.7.1.33). Catalysed by type III pantothenate kinase: KIP84_14575.
  UDP-N-acetylmuramoyl-L-alanine <=> UDP-N-acetylmuramate. ATP + UDP-N-acetylmuramate + L-Alanine <=> ADP + Orthophosphate + UDP-N-acetylmuramoyl-L-alanine (R03193, EC 6.3.2.8). Catalysed by UDP-N-acetylmuramate--alanine ligase: murC (KIP84_00750).
  2-Carboxy-2,5-dihydro-5-oxofuran-2-acetate <=> 3-Carboxy-cis,cis-muconate (R03307, EC 5.5.1.2). Catalysed by 3-carboxy-cis,cis-muconate cycloisomerase: KIP84_07955.
  3-Carboxy-cis,cis-muconate <=> 3,4-Dihydroxybenzoate. 3,4-Dihydroxybenzoate + Oxygen <=> 3-Carboxy-cis,cis-muconate (R01631, EC 1.13.11.3). Catalysed by protocatechuate 3,4-dioxygenase, alpha subunit: pcaG (KIP84_07980); protocatechuate 3,4-dioxygenase, beta subunit: pcaH (KIP84_07975).
  3-(2,3-Dihydroxyphenyl)propanoate <=> 2-Hydroxy-6-oxonona-2,4-diene-1,9-dioate. 3-(2,3-Dihydroxyphenyl)propanoate + Oxygen <=> 2-Hydroxy-6-oxonona-2,4-diene-1,9-dioate (R04376, EC 1.13.11.16). Catalysed by 2,3-dihydroxyphenylpropionate 1,2-dioxygenase: KIP84_08230.
  2-Carboxy-2,5-dihydro-5-oxofuran-2-acetate <=> 2-Oxo-2,3-dihydrofuran-5-acetate. 2-Carboxy-2,5-dihydro-5-oxofuran-2-acetate <=> 2-Oxo-2,3-dihydrofuran-5-acetate + CO2 (R03470, EC 4.1.1.44). Catalysed by 4-carboxymuconolactone decarboxylase: KIP84_05600, pcaC (KIP84_07970).
  3'-AMP <=> Adenosine. 3'-AMP + H2O <=> Adenosine + Orthophosphate (R01562, EC 3.1.3.6). Catalysed by 5'/3'-nucleotidase: surE.
  3'-UMP <=> Uridine. 3'-UMP + H2O <=> Uridine + Orthophosphate (R01877, EC 3.1.3.6). Catalysed by 5'/3'-nucleotidase: surE.
  Carbamate <=> Carbamoyl phosphate. ATP + Carbamate <=> ADP + Carbamoyl phosphate (R01395, EC 6.3.5.5). Catalysed by carbamoyl-phosphate synthase large subunit: carB; carbamoyl-phosphate synthase small subunit: carA.
  L-Selenocysteine <=> L-Alanine + Hydrogen selenide. L-Selenocysteine + Reduced acceptor <=> Hydrogen selenide + L-Alanine + Acceptor (R03599, EC 4.4.1.16). Catalysed by cysteine desulfurase / selenocysteine lyase: KIP84_10450.
  Linoleate <=> Phosphatidylcholine. Phosphatidylcholine + H2O <=> 1-Acyl-sn-glycero-3-phosphocholine + Linoleate (R07064, EC 3.1.1.4). Catalysed by phospholipase A1/A2: KIP84_07795.
  Glutaminyl-tRNA <=> L-Glutamine. ATP + L-Glutamine + tRNA(Gln) <=> AMP + Diphosphate + Glutaminyl-tRNA (R03652, EC 6.1.1.18). Catalysed by glutaminyl-tRNA synthetase: KIP84_06790.
  Aminoacetone <=> Methylglyoxal. Aminoacetone + H2O + Oxygen <=> Methylglyoxal + Ammonia + Hydrogen peroxide (R02529, EC 1.4.3.21). Catalysed by primary-amine oxidase: tynA.
  Phylloquinone <=> Phylloquinol. Phylloquinone + NADH + H+ <=> Phylloquinol + NAD+ (R03816, EC 1.6.5.2). Catalysed by NAD(P)H dehydrogenase (quinone): KIP84_03640; NAD(P)H dehydrogenase (quinone): wrbA, KIP84_03930, KIP84_14335; NAD(P)H dehydrogenase (quinone): KIP84_11350.
  Glutaminyl-tRNA <=> L-Glutamyl-tRNA(Gln). Glutaminyl-tRNA + L-Glutamate + Orthophosphate + ADP <=> L-Glutamyl-tRNA(Gln) + L-Glutamine + ATP + H2O (R03905, EC 6.3.5.7). Catalysed by aspartyl-tRNA(Asn)/glutamyl-tRNA(Gln) amidotransferase subunit A: gatA (KIP84_03580); aspartyl-tRNA(Asn)/glutamyl-tRNA(Gln) amidotransferase subunit B: gatB (KIP84_03575); aspartyl-tRNA(Asn)/glutamyl-tRNA(Gln) amidotransferase subunit C: gatC (KIP84_03585).
  3'-CMP <=> Cytidine. 3'-CMP + H2O <=> Cytidine + Orthophosphate (R02370, EC 3.1.3.6). Catalysed by 5'/3'-nucleotidase: surE.
  3-Hydroxyisovaleryl-CoA <=> 3-Methylcrotonyl-CoA. 3-Hydroxyisovaleryl-CoA <=> 3-Methylcrotonyl-CoA + H2O (R04137, EC 4.2.1.17). Catalysed by enoyl-CoA hydratase: KIP84_10705, KIP84_10915, KIP84_17995; 3-hydroxyacyl-CoA dehydrogenase / enoyl-CoA hydratase / 3-hydroxybutyryl-CoA epimerase: KIP84_03155; 3-hydroxyacyl-CoA dehydrogenase / enoyl-CoA hydratase / 3-hydroxybutyryl-CoA epimerase / enoyl-CoA isomerase: fadB.
  2-Aminoethylphosphonate <=> Phosphonoacetaldehyde. 2-Aminoethylphosphonate + Pyruvate <=> Phosphonoacetaldehyde + L-Alanine (R04152, EC 2.6.1.37). Catalysed by 2-aminoethylphosphonate-pyruvate transaminase: phnW (KIP84_10770).
  (2S,3S)-3-Hydroxy-2-methylbutanoyl-CoA <=> 2-Methylacetoacetyl-CoA. (2S,3S)-3-Hydroxy-2-methylbutanoyl-CoA + NAD+ <=> 2-Methylacetoacetyl-CoA + NADH + H+ (R04203, EC 1.1.1.35). Catalysed by 3-hydroxyacyl-CoA dehydrogenase / enoyl-CoA hydratase / 3-hydroxybutyryl-CoA epimerase: KIP84_03155; 3-hydroxyacyl-CoA dehydrogenase / enoyl-CoA hydratase / 3-hydroxybutyryl-CoA epimerase / enoyl-CoA isomerase: fadB.
  (2S,3S)-3-Hydroxy-2-methylbutanoyl-CoA <=> 2-Methylbut-2-enoyl-CoA. (2S,3S)-3-Hydroxy-2-methylbutanoyl-CoA <=> 2-Methylbut-2-enoyl-CoA + H2O (R04204, EC 4.2.1.17). Catalysed by enoyl-CoA hydratase: KIP84_10705, KIP84_10915, KIP84_17995; 3-hydroxyacyl-CoA dehydrogenase / enoyl-CoA hydratase / 3-hydroxybutyryl-CoA epimerase: KIP84_03155; 3-hydroxyacyl-CoA dehydrogenase / enoyl-CoA hydratase / 3-hydroxybutyryl-CoA epimerase / enoyl-CoA isomerase: fadB.
  2-Methylbut-2-enoyl-CoA <=> (S)-2-Methylbutanoyl-CoA. (S)-2-Methylbutanoyl-CoA + Acceptor <=> 2-Methylbut-2-enoyl-CoA + Reduced acceptor (R03172, EC 1.3.8.1, 1.3.8.7). Catalysed by butyryl-CoA dehydrogenase: KIP84_18000; acyl-CoA dehydrogenase: KIP84_02565, KIP84_08035, KIP84_09345, KIP84_12915.
  O-1-Alk-1-enyl-2-acyl-sn-glycero-3-phosphoethanolamine <=> 1-Alkenyl-2-acylglycerol. O-1-Alk-1-enyl-2-acyl-sn-glycero-3-phosphoethanolamine + H2O <=> 1-Alkenyl-2-acylglycerol + Ethanolamine phosphate (R07381, EC 3.1.4.3). Catalysed by phospholipase C: KIP84_07110, KIP84_18350.
  3-(3-Hydroxyphenyl)propanoic acid <=> 3-(2,3-Dihydroxyphenyl)propanoate. 3-(3-Hydroxyphenyl)propanoic acid + Oxygen + NADH + H+ <=> 3-(2,3-Dihydroxyphenyl)propanoate + H2O + NAD+ (R06786, EC 1.14.13.127). Catalysed by 3-(3-hydroxy-phenyl)propionate hydroxylase: KIP84_08255.
  Phenylpropanoate <=> cis-3-(Carboxy-ethyl)-3,5-cyclo-hexadiene-1,2-diol. Phenylpropanoate + Oxygen + NADH + H+ <=> cis-3-(Carboxy-ethyl)-3,5-cyclo-hexadiene-1,2-diol + NAD+ (R06782, EC 1.14.12.19). Catalysed by 3-phenylpropionate/trans-cinnamate dioxygenase ferredoxin reductase component: KIP84_08235, KIP84_13765; 3-phenylpropionate/trans-cinnamate dioxygenase subunit alpha: KIP84_08210; 3-phenylpropionate/trans-cinnamate dioxygenase subunit beta: KIP84_08215; 3-phenylpropionate/trans-cinnamate dioxygenase ferredoxin component: KIP84_08220.
  cis-3-(Carboxy-ethyl)-3,5-cyclo-hexadiene-1,2-diol <=> 3-(2,3-Dihydroxyphenyl)propanoate. cis-3-(Carboxy-ethyl)-3,5-cyclo-hexadiene-1,2-diol + NAD+ <=> 3-(2,3-Dihydroxyphenyl)propanoate + NADH + H+ (R06784, EC 1.3.1.87). Catalysed by 2,3-dihydroxy-2,3-dihydrophenylpropionate dehydrogenase: hcaB.
  L-Selenocystathionine <=> Selenohomocysteine. L-Selenocystathionine + H2O <=> Selenohomocysteine + Ammonia + Pyruvate (R04941, EC 4.4.1.13). Catalysed by cysteine-S-conjugate beta-lyase: KIP84_02185.
  Selenohomocysteine <=> L-Selenomethionine. Selenohomocysteine + 5-Methyltetrahydropteroyltri-L-glutamate <=> L-Selenomethionine + Tetrahydropteroyltri-L-glutamate (R09365, EC 2.1.1.13, 2.1.1.14). Catalysed by 5-methyltetrahydrofolate--homocysteine methyltransferase: metH; 5-methyltetrahydropteroyltriglutamate--homocysteine methyltransferase: KIP84_14885.
  L-Selenomethionine <=> Selenomethionyl-tRNA(Met). ATP + L-Selenomethionine + tRNA(Met) <=> AMP + Diphosphate + Selenomethionyl-tRNA(Met) (R04773, EC 6.1.1.10). Catalysed by methionyl-tRNA synthetase: metG (KIP84_14650).
  Guanosine 3'-phosphate <=> Guanosine. Guanosine 3'-phosphate + H2O <=> Guanosine + Orthophosphate (R02148, EC 3.1.3.6). Catalysed by 5'/3'-nucleotidase: surE.
  trans-3-Chloroallyl aldehyde <=> trans-3-Chloro-2-propene-1-ol. trans-3-Chloro-2-propene-1-ol + NAD+ <=> trans-3-Chloroallyl aldehyde + NADH + H+ (R05233, EC 1.1.1.1). Catalysed by alcohol dehydrogenase: KIP84_03940, KIP84_07120; S-(hydroxymethyl)glutathione dehydrogenase / alcohol dehydrogenase: KIP84_08710; alcohol dehydrogenase: KIP84_06830.
  cis-3-Chloroallyl aldehyde <=> cis-3-Chloro-2-propene-1-ol. cis-3-Chloro-2-propene-1-ol + NAD+ <=> cis-3-Chloroallyl aldehyde + NADH + H+ (R05234, EC 1.1.1.1). Catalysed by alcohol dehydrogenase: KIP84_03940, KIP84_07120; S-(hydroxymethyl)glutathione dehydrogenase / alcohol dehydrogenase: KIP84_08710; alcohol dehydrogenase: KIP84_06830.
  Adipyl-CoA <=> 5-Carboxy-2-pentenoyl-CoA. Adipyl-CoA + FAD <=> 5-Carboxy-2-pentenoyl-CoA + FADH2 (R06943, EC 1.3.99.-). Catalysed by acyl-CoA dehydrogenase: KIP84_10700, KIP84_10755.
  4-Chlorophenol <=> 4-Chlorocatechol. 4-Chlorophenol + Oxygen + NADPH + H+ <=> 4-Chlorocatechol + NADP+ + H2O (R05441, EC 1.14.13.20). Catalysed by 2,4-dichlorophenol 6-monooxygenase: KIP84_13070.
  D-Galactarate <=> 5-Dehydro-4-deoxy-D-glucarate. D-Galactarate <=> 5-Dehydro-4-deoxy-D-glucarate + H2O (R05608, EC 4.2.1.42). Catalysed by galactarate dehydratase: garD (KIP84_12965).
  (R,R)-Tartaric acid <=> 2-Hydroxy-3-oxosuccinate. (R,R)-Tartaric acid + NAD+ <=> 2-Hydroxy-3-oxosuccinate + NADH + H+ (R06180, EC 1.1.1.93). Catalysed by tartrate dehydrogenase/decarboxylase / D-malate dehydrogenase: KIP84_14295.
  1-(1-Alkenyl)-sn-glycero-3-phosphoethanolamine <=> O-1-Alk-1-enyl-2-acyl-sn-glycero-3-phosphoethanolamine. O-1-Alk-1-enyl-2-acyl-sn-glycero-3-phosphoethanolamine + H2O <=> 1-(1-Alkenyl)-sn-glycero-3-phosphoethanolamine + Carboxylate (R07379, EC 3.1.1.4). Catalysed by phospholipase A1/A2: KIP84_07795.
  2-Fluorobenzoate <=> 2-Fluorocyclohexadiene-cis,cis-1,2-diol-1-carboxylate. 2-Fluorobenzoate + NADH + H+ + Oxygen <=> 2-Fluorocyclohexadiene-cis,cis-1,2-diol-1-carboxylate + NAD+ (R08100, EC 1.14.12.10). Catalysed by benzoate/toluate 1,2-dioxygenase subunit alpha: benA; benzoate/toluate 1,2-dioxygenase subunit beta: benB; benzoate/toluate 1,2-dioxygenase reductase component: KIP84_12175.
  3-Fluorobenzoate <=> 5-Fluorocyclohexadiene-cis,cis-1,2-diol-1-carboxylate. 3-Fluorobenzoate + NADH + H+ + Oxygen <=> 5-Fluorocyclohexadiene-cis,cis-1,2-diol-1-carboxylate + NAD+ (R08109, EC 1.14.12.10). Catalysed by benzoate/toluate 1,2-dioxygenase subunit alpha: benA; benzoate/toluate 1,2-dioxygenase subunit beta: benB; benzoate/toluate 1,2-dioxygenase reductase component: KIP84_12175.
  5-Fluorocyclohexadiene-cis,cis-1,2-diol-1-carboxylate <=> 4-Fluorocatechol. 5-Fluorocyclohexadiene-cis,cis-1,2-diol-1-carboxylate + NAD+ <=> 4-Fluorocatechol + NADH + CO2 + H+ (R08112, EC 1.3.1.25). Catalysed by dihydroxycyclohexadiene carboxylate dehydrogenase: KIP84_12180.
  4-Fluorocatechol <=> 3-Fluoro-cis,cis-muconate. 4-Fluorocatechol + Oxygen <=> 3-Fluoro-cis,cis-muconate (R08115, EC 1.13.11.1). Catalysed by catechol 1,2-dioxygenase: catA.
  3-Fluoro-cis,cis-muconate <=> 4-Fluoromuconolactone (R08116, EC 5.5.1.1). Catalysed by muconate cycloisomerase: KIP84_08165.
  4-Fluorobenzoate <=> 4-Fluorocyclohexadiene-cis,cis-1,2-diol-1-carboxylate. 4-Fluorobenzoate + NADH + H+ + Oxygen <=> 4-Fluorocyclohexadiene-cis,cis-1,2-diol-1-carboxylate + NAD+ (R08110, EC 1.14.12.10). Catalysed by benzoate/toluate 1,2-dioxygenase subunit alpha: benA; benzoate/toluate 1,2-dioxygenase subunit beta: benB; benzoate/toluate 1,2-dioxygenase reductase component: KIP84_12175.
  4-Fluorocyclohexadiene-cis,cis-1,2-diol-1-carboxylate <=> 4-Fluorocatechol. 4-Fluorocyclohexadiene-cis,cis-1,2-diol-1-carboxylate + NAD+ <=> 4-Fluorocatechol + NADH + CO2 + H+ (R08113, EC 1.3.1.25). Catalysed by dihydroxycyclohexadiene carboxylate dehydrogenase: KIP84_12180.
  FADH2 <=> FAD. FADH2 + NAD+ <=> FAD + NADH + H+ (R09748, EC 1.5.1.36). Catalysed by 4-hydroxyphenylacetate 3-hydroxylase, reductase component: KIP84_08110.
  Reduced riboflavin <=> Riboflavin. Reduced riboflavin + NAD+ <=> Riboflavin + NADH + H+ (R09750, EC 1.5.1.36). Catalysed by 4-hydroxyphenylacetate 3-hydroxylase, reductase component: KIP84_08110.
  L-Allothreonine <=> L-2-Amino-3-oxobutanoic acid. L-Allothreonine + NADP+ <=> L-2-Amino-3-oxobutanoic acid + NADPH + H+ (R10851, EC 1.1.1.381). Catalysed by 3-hydroxy acid dehydrogenase / malonic semialdehyde reductase: KIP84_04840.
  (S)-2-Aminobutanoate <=> 2-Oxobutanoate. (S)-2-Aminobutanoate + 2-Oxoglutarate <=> 2-Oxobutanoate + L-Glutamate (R10991, EC 2.6.1.42). Catalysed by branched-chain amino acid aminotransferase: KIP84_02895.
  (S)-2-Aminobutanoate <=> gamma-L-Glutamyl-L-2-aminobutyrate. ATP + L-Glutamate + (S)-2-Aminobutanoate <=> ADP + Orthophosphate + gamma-L-Glutamyl-L-2-aminobutyrate (R10993, EC 6.3.2.2). Catalysed by glutamate---cysteine ligase: gshA.
  gamma-L-Glutamyl-L-2-aminobutyrate <=> Ophthalmate. ATP + gamma-L-Glutamyl-L-2-aminobutyrate + Glycine <=> ADP + Orthophosphate + Ophthalmate (R10994, EC 6.3.2.3). Catalysed by glutathione synthase: gshB.
  H. pylori KDO2-lipid IVA <=> Stearoyl-KDO2-lipid IVA. Octadecanoyl-[acyl-carrier protein] + H. pylori KDO2-lipid IVA <=> Stearoyl-KDO2-lipid IVA + Acyl-carrier protein (R12193, EC 2.3.1.-). Catalysed by Kdo2-lipid IVA lauroyltransferase/acyltransferase: KIP84_04535, KIP84_12020, lpxL.
  2-Aminoethylphosphonate <=> Phosphonoacetaldehyde. 2-Aminoethylphosphonate + Oxygen + H2O <=> Phosphonoacetaldehyde + Ammonia + Hydrogen peroxide (R13389, EC 1.5.3.27). Catalysed by 2-(methylaminoethyl)phosphonate oxidase: KIP84_10775.
  Acyl-[acyl-carrier protein] + Malonyl-[acyl-carrier protein] <=> 3-Oxoacyl-[acyl-carrier protein] + CO2 + Acyl-carrier protein (R02768, EC 2.3.1.179, 2.3.1.41). Catalysed by 3-oxoacyl-[acyl-carrier-protein] synthase I: KIP84_14240, KIP84_15960; 3-oxoacyl-[acyl-carrier-protein] synthase II: KIP84_15945.

## Other genes on the map
  cydX (KIP84_07755): cytochrome bd-I oxidase subunit CydX [K00424; EC 7.1.1.7]
  KIP84_03025: acyl-CoA desaturase [K00507; EC 1.14.19.1]
  KIP84_06210: acyl-CoA desaturase [K00507; EC 1.14.19.1]
  atpB (KIP84_17790): F0F1 ATP synthase subunit A [K02108]
  KIP84_17780: F0F1 ATP synthase subunit B [K02109]
  atpE (KIP84_17785): F0F1 ATP synthase subunit C [K02110]
  atpA (KIP84_17770): F0F1 ATP synthase subunit alpha [K02111; EC 7.1.2.2, 7.2.2.1]
  atpD (KIP84_17760): F0F1 ATP synthase subunit beta [K02112; EC 7.1.2.2, 7.2.2.1]
  KIP84_17775: F0F1 ATP synthase subunit delta [K02113]
  KIP84_17755: F0F1 ATP synthase subunit epsilon [K02114]
  atpG (KIP84_17765): F0F1 ATP synthase subunit gamma [K02115]
  cyoC (KIP84_06465): cytochrome o ubiquinol oxidase subunit III [K02299]
  KIP84_06460: cytochrome o ubiquinol oxidase subunit IV [K02300]
  ftsI (KIP84_01555): penicillin-binding protein PBP3 [K03587; EC 3.4.16.4]
  mtgA (KIP84_13550): monofunctional biosynthetic peptidoglycan transglycosylase [K03814; EC 2.4.99.28]
  KIP84_12870: aromatic ring-hydroxylating dioxygenase subunit alpha [K03862; EC 1.14.13.82]
  KIP84_12875: oxidoreductase [K03863]
  KIP84_04995: NAD(P)/FAD-dependent oxidoreductase [K03885; EC 1.6.5.9]
  KIP84_08290: FAD-dependent oxidoreductase [K03885; EC 1.6.5.9]
  mrcB (KIP84_05855): penicillin-binding protein 1B [K05365; EC 2.4.99.28, 3.4.16.4]
  ponA (KIP84_01585): penicillin-binding protein PBP1a [K05366; EC 2.4.99.28, 3.4.16.4]
  mrdA (KIP84_13385): penicillin-binding protein 2 [K05515; EC 3.4.16.4]
  KIP84_05000: D-alanyl-D-alanine carboxypeptidase PBP6B [K07258; EC 3.4.16.4]
  dacC (KIP84_05215): D-alanyl-D-alanine carboxypeptidase PBP5/6 [K07258; EC 3.4.16.4]
  KIP84_05115: acyl-CoA desaturase [K22769; EC 1.14.19.-]
  KIP84_18360: acyl-CoA desaturase [K22769; EC 1.14.19.-]
  KIP84_05110: ferredoxin reductase [K22770]
  KIP84_18365: ferredoxin reductase [K22770]
  KIP84_02435: fumarylacetoacetate hydrolase family protein [K29029; EC 5.3.2.2]

## Modules complete in this genome
  Valine/isoleucine biosynthesis, pyruvate => valine / 2-oxobutanoate => isoleucine (M00019)
  Serine biosynthesis, glycerate-3P => serine (M00020)
  Cysteine biosynthesis, serine => cysteine (M00021)
  Shikimate pathway, phosphoenolpyruvate + erythrose-4P => chorismate (M00022)
  Tryptophan biosynthesis, chorismate => tryptophan (M00023)
  Phenylalanine biosynthesis, chorismate => phenylpyruvate => phenylalanine (M00024)
  Tetrahydrofolate biosynthesis, GTP => THF (M00126)
  Histidine biosynthesis, PRPP => histidine (M00026)
  Ornithine biosynthesis, glutamate => ornithine (M00028)
  De novo purine biosynthesis, PRPP + glutamine => IMP (M00048)
  Adenine ribonucleotide biosynthesis, IMP => ADP,ATP (M00049)
  Guanine ribonucleotide biosynthesis, IMP => GDP,GTP (M00050)
  Pyrimidine ribonucleotide biosynthesis, UMP => UDP/UTP,CDP/CTP (M00052)
  Deoxyribonucleotide biosynthesis, ADP/GDP/CDP/UDP => dATP/dGTP/dCTP/dUTP (M00053)
  Tyrosine biosynthesis, chorismate => arogenate => tyrosine (M00040)
  beta-Oxidation, acyl-CoA synthesis (M00086)
  CMP-KDO biosynthesis, ribulose-5P => CMP-KDO (M00063)
  Cytochrome bd ubiquinol oxidase (M00153)
  Histidine degradation, histidine => N-formiminoglutamate => glutamate (M00045)
  NADH:quinone oxidoreductase, prokaryotes (M00144)
  Succinate dehydrogenase, prokaryotes (M00149)
  Citrate cycle, first carbon oxidation, oxaloacetate => 2-oxoglutarate (M00010)
  Citrate cycle, second carbon oxidation, 2-oxoglutarate => oxaloacetate (M00011)
  Glyoxylate cycle (M00012)
  Gluconeogenesis, oxaloacetate => fructose-6P (M00003)
  PRPP biosynthesis, ribose-5P => PRPP (M00005)
  Glutathione biosynthesis, glutamate => glutathione (M00118)
  Pentose phosphate pathway, non-oxidative phase, fructose-6P => ribose-5P (M00007)
  Citrate cycle (TCA cycle, Krebs cycle) (M00009)
  Proline biosynthesis, glutamate => proline (M00015)
  Lysine biosynthesis, succinyl-DAP pathway, aspartate => lysine (M00016)
  Threonine biosynthesis, aspartate => homoserine => threonine (M00018)
  Coenzyme A biosynthesis, pantothenate => CoA (M00120)
  Heme biosynthesis, plants and bacteria, glutamate => heme (M00121)
  Biotin biosynthesis, pimeloyl-ACP/CoA => biotin (M00123)
  Purine degradation, xanthine => urea (M00546)
  Benzene degradation, benzene => catechol (M00548)
  Betaine biosynthesis, choline => betaine (M00555)
  Cytochrome o ubiquinol oxidase (M00417)
  Benzoate degradation, benzoate => catechol / methylbenzoate => methylcatechol (M00551)
  Anthranilate degradation, anthranilate => catechol (M00637)
  Catechol ortho-cleavage, catechol => 3-oxoadipate (M00568)
  Isoleucine biosynthesis, threonine => 2-oxobutanoate => isoleucine (M00570)
  Pimeloyl-ACP biosynthesis, BioC-BioH pathway, malonyl-ACP => pimeloyl-ACP (M00572)
  F-type ATPase, prokaryotes and chloroplasts (M00157)
  Phosphate acetyltransferase-acetate kinase pathway, acetyl-CoA => acetate (M00579)
  Leucine biosynthesis, 2-oxoisovalerate => 2-oxoisocaproate (M00432)
  Fatty acid biosynthesis, elongation (M00083)
  CAM (Crassulacean acid metabolism), dark (M00168)
  Pyruvate oxidation, pyruvate => acetyl-CoA (M00307)
  beta-Oxidation (M00087)
  Phosphatidylethanolamine (PE) biosynthesis, PA => PS => PE (M00093)
  Arginine biosynthesis, ornithine => arginine (M00844)
  Siroheme biosynthesis, glutamyl-tRNA => siroheme (M00846)
  Arginine succinyltransferase pathway, arginine => glutamate (M00879)
  Lipoic acid biosynthesis, plants and bacteria, octanoyl-ACP => dihydrolipoyl-E2/H (M00881)
  Pyrimidine deoxyribonucleotide biosynthesis, UDP => dTTP (M00938)
  Pyrimidine degradation, uracil => 3-hydroxypropanoate (M00939)
  Proline degradation, proline => glutamate (M00970)
  Guanine ribonucleotide degradation, GMP => Urate (M00959)
  UDP-GlcNAc biosynthesis, prokaryotes, Fru-6P => UDP-GlcNAc (M00909)
  Adenine ribonucleotide degradation, AMP => Urate (M00958)
  Thiamine salvage pathway, HMP/HET => TMP (M00899)
  UDP-MurNAc biosynthesis, Fru-6P => UDP-MurNAc (M00995)
  PreQ1 biosynthesis, GTP => 7-Aminomethyl-7-deazaguanine (M00988)
  UDP-ManNAcA biosynthesis, UDP-GlcNAc => UDP-ManNAcA (M01014)
  UDP-MurNAc biosynthesis, anhMurNAc => UDP-MurNAc (M00996)
  Methylcitrate cycle (M00982)

## Related pathways
  Glycolysis / Gluconeogenesis; Citrate cycle (TCA cycle); Pentose phosphate pathway; Pentose and glucuronate interconversions; Fructose and mannose metabolism; Galactose metabolism; Ascorbate and aldarate metabolism; Fatty acid biosynthesis; Fatty acid degradation; Ubiquinone and other terpenoid-quinone biosynthesis; Oxidative phosphorylation; Arginine biosynthesis; Purine metabolism; Pyrimidine metabolism; Alanine, aspartate and glutamate metabolism; Glycine, serine and threonine metabolism; Monobactam biosynthesis; Cysteine and methionine metabolism; Valine, leucine and isoleucine degradation; Valine, leucine and isoleucine biosynthesis; Lysine biosynthesis; Lysine degradation; Arginine and proline metabolism; Carbapenem biosynthesis; Histidine metabolism; Tyrosine metabolism; Phenylalanine metabolism; Chlorocyclohexane and chlorobenzene degradation; Benzoate degradation; Fluorobenzoate degradation; Tryptophan metabolism; Phenylalanine, tyrosine and tryptophan biosynthesis; Novobiocin biosynthesis; beta-Alanine metabolism; Taurine and hypotaurine metabolism; Phosphonate and phosphinate metabolism; Selenocompound metabolism; Cyanoamino acid metabolism; D-Amino acid metabolism; Glutathione metabolism; Starch and sucrose metabolism; Amino sugar and nucleotide sugar metabolism; Streptomycin biosynthesis; Lipopolysaccharide biosynthesis; O-Antigen nucleotide sugar biosynthesis; Exopolysaccharide biosynthesis; Peptidoglycan biosynthesis; Teichoic acid biosynthesis; Glycerolipid metabolism; Inositol phosphate metabolism; Glycerophospholipid metabolism; Ether lipid metabolism; alpha-Linolenic acid metabolism; Pyruvate metabolism; Dioxin degradation; Xylene degradation; Toluene degradation; Chloroalkane and chloroalkene degradation; Naphthalene degradation; Aminobenzoate degradation; Glyoxylate and dicarboxylate metabolism; Nitrotoluene degradation; Propanoate metabolism; Styrene degradation; Butanoate metabolism; C5-Branched dibasic acid metabolism; One carbon pool by folate; Methane metabolism; Carbon fixation by Calvin cycle; Other carbon fixation pathways; Thiamine metabolism; Riboflavin metabolism; Vitamin B6 metabolism; Nicotinate and nicotinamide metabolism; Pantothenate and CoA biosynthesis; Biotin metabolism; Lipoic acid metabolism; Folate biosynthesis; Atrazine degradation; Porphyrin metabolism; Terpenoid backbone biosynthesis; Pinene, camphor and geraniol degradation; Nitrogen metabolism; Sulfur metabolism; Caprolactam degradation; Biosynthesis of various alkaloids; Biosynthesis of various plant secondary metabolites; Biosynthesis of unsaturated fatty acids; Biosynthesis of siderophore group nonribosomal peptides
